Transport, periplasmatic in Citrobacter sp A1 (part 1 of 2)
Subsystem of AGORA2 Citrobacter sp A1, a genome-scale metabolic model of Citrobacter sp A1, version 2.01. It holds 419 reactions.

- (S)-propane-1,2-diol [extracellular space] <-> (S)-propane-1,2-diol [periplasm]. (S)-propane-1,2-diol diffusion extracellular to periplasm, no gene assigned.
- (S)-propane-1,2-diol [periplasm] <-> (S)-propane-1,2-diol [cytosol]. S-Propane-1,2-diol facilitated transport, periplasmatic, no gene assigned.
- meso-2,6-Diaminoheptanedioate [extracellular space] <-> meso-2,6-Diaminoheptanedioate [periplasm]. meso-2,6-Diaminoheptanedioate diffusion extracellular to periplasm, no gene assigned.
- meso-2,6-Diaminoheptanedioate [periplasm] + H+ [periplasm] <-> meso-2,6-Diaminoheptanedioate [cytosol] + H+ [cytosol]. meso-2,6-Diaminoheptanedioate transport via proton symport, reversible, periplasmatic, no gene assigned.
- 2-Dehydro-3-deoxy-D-gluconate [extracellular space] <-> 2-Dehydro-3-deoxy-D-gluconate [periplasm]. 2-Dehydro-3-deoxy-D-gluconate diffusion extracellular to periplasm, no gene assigned.
- 2-Dehydro-3-deoxy-D-gluconate [periplasm] + H+ [periplasm] <-> 2-Dehydro-3-deoxy-D-gluconate [cytosol] + H+ [cytosol]. 2-dehydro-3-deoxy-D-gluconate transport via proton symport, reversible, periplasmatic, no gene assigned.
- 4-Aminobutanoate [extracellular space] <-> 4-Aminobutanoate [periplasm]. 4-Aminobutanoate diffusion extracellular to periplasm, no gene assigned.
- 4-Aminobutanoate [periplasm] + H+ [periplasm] <-> 4-Aminobutanoate [cytosol] + H+ [cytosol]. Transport of 4-Aminobutyrate  via Proton Symport, Reversible, periplasmatic, no gene assigned.
- 5-Aminosalicylic Acid (Mesalamine) [extracellular space] <-> 5-Aminosalicylic Acid (Mesalamine) [periplasm]. 5-aminosalicylic acid (Mesalamine) diffusion extracellular to periplasm, no gene assigned.
- 5-Aminosalicylic Acid (Mesalamine) [periplasm] <-> 5-Aminosalicylic Acid (Mesalamine) [cytosol]. 5-aminosalicylic acid permease, periplasmatic, no gene assigned.
- 5-Fluorouracil [extracellular space] <-> 5-Fluorouracil [periplasm]. 5-Fluorouracil diffusion extracellular to periplasm, no gene assigned.
- 5-Fluorouracil [periplasm] <-> 5-Fluorouracil [cytosol]. 5-Fluorouracil transport via Faciliated Diffusion, periplasmatic, no gene assigned.
- 7-Aminoclonazepam [extracellular space] <-> 7-Aminoclonazepam [periplasm]. 7-Aminoclonazepam diffusion extracellular to periplasm, no gene assigned.
- N-Acetyl-5-Aminosalicylic Acid [cytosol] <-> N-Acetyl-5-Aminosalicylic Acid [periplasm]. N-Acetyl-5-Aminosalicylic Acid permease, periplasmatic, no gene assigned.
- N-Acetyl-5-Aminosalicylic Acid [extracellular space] <-> N-Acetyl-5-Aminosalicylic Acid [periplasm]. N-Acetyl-5-Aminosalicylic Acid diffusion extracellular to periplasm, no gene assigned.
- Acetaldehyde [extracellular space] <-> Acetaldehyde [periplasm]. acetaldehyde diffusion extracellular to periplasm, no gene assigned.
- Acetaldehyde [periplasm] <-> Acetaldehyde [cytosol]. Acetaldehyde Reversible Transport, periplasmatic, no gene assigned.
- N-acetyl-D-glucosamine [extracellular space] <-> N-acetyl-D-glucosamine [periplasm]. N-acetyl-D-glucosamine diffusion extracellular to periplasm, no gene assigned.
- N-acetyl-D-glucosamine [periplasm] + H+ [periplasm] -> N-acetyl-D-glucosamine [cytosol] + H+ [cytosol]. N-acetylglucosamine transport via proton symport irreversible, periplasmatic, no gene assigned.
- N-acetyl-D-glucosamine [periplasm] + Phosphoenolpyruvate [cytosol] -> N-acetyl-D-glucosamine 6-phosphate(2-) [cytosol] + Pyruvate [cytosol]. N-Acetyl-D-glucosamine transport via PEP:Pyr PTS, periplasmatic, no gene assigned.
- H+ [periplasm] + Pyruvate [periplasm] <-> H+ [cytosol] + Pyruvate [cytosol]. Transport of Pyruvate Reversible via Proton Symport, periplasmatic, no gene assigned.
- N-Acetylisoniazid [cytosol] <-> N-Acetylisoniazid [periplasm]. N-Acetylisoniazid permease, periplasmatic, no gene assigned.
- N-Acetylisoniazid [extracellular space] <-> N-Acetylisoniazid [periplasm]. N-Acetylisoniazid diffusion extracellular to periplasm, no gene assigned.
- Acetate [extracellular space] <-> Acetate [periplasm]. acetate diffusion extracellular to periplasm, no gene assigned.
- Acetate [periplasm] <-> Acetate [cytosol]. acetate transporter, periplasmatic, no gene assigned.
- Adenine [extracellular space] <-> Adenine [periplasm]. Adenine diffusion extracellular to periplasm, no gene assigned.
- Adenosine [extracellular space] <-> Adenosine [periplasm]. Adenosine diffusion extracellular to periplasm, no gene assigned.
- Adenosine [periplasm] + H+ [periplasm] <-> Adenosine [cytosol] + H+ [cytosol]. Adenosine Transport Cnt3, periplasmatic, no gene assigned.
- Adenosylcobalamin [extracellular space] <-> Adenosylcobalamin [periplasm]. Adenosylcobalamin diffusion extracellular to periplasm, no gene assigned.
- Adenosylcobalamin [periplasm] + ATP [cytosol] + H2O [cytosol] -> Adenosylcobalamin [cytosol] + ADP [cytosol] + H+ [cytosol] + phosphate [cytosol]. Adenosylcobalamin transport via ABC system, periplasmatic, no gene assigned.
- 2-Oxoglutarate [extracellular space] <-> 2-Oxoglutarate [periplasm]. 2-Oxoglutarate diffusion extracellular to periplasm, no gene assigned.
- 2-Oxoglutarate [periplasm] + H+ [periplasm] <-> 2-Oxoglutarate [cytosol] + H+ [cytosol]. 2-oxoglutarate reversible transport via symport, periplasmatic, no gene assigned.
- L-alanyl-L-aspartate [extracellular space] <-> L-alanyl-L-aspartate [periplasm]. L-alanyl-L-aspartate diffusion extracellular to periplasm, no gene assigned.
- L-alanyl-L-aspartate [periplasm] + ATP [cytosol] + H2O [cytosol] -> ADP [cytosol] + L-alanyl-L-aspartate [cytosol] + H+ [cytosol] + phosphate [cytosol]. L-alanyl-L-aspartate transport via ABC system, periplasmatic, no gene assigned.
- L-alanyl-L-glutamine [extracellular space] <-> L-alanyl-L-glutamine [periplasm]. L-alanyl-L-glutamine diffusion extracellular to periplasm, no gene assigned.
- L-alanyl-L-glutamine [periplasm] + ATP [cytosol] + H2O [cytosol] -> ADP [cytosol] + L-alanyl-L-glutamine [cytosol] + H+ [cytosol] + phosphate [cytosol]. L-alanyl-L-glutamine transport via ABC system, periplasmatic, no gene assigned.
- L-alanyl-L-glutamate [extracellular space] <-> L-alanyl-L-glutamate [periplasm]. L-alanyl-L-glutamate diffusion extracellular to periplasm, no gene assigned.
- L-alanyl-L-glutamate [periplasm] + ATP [cytosol] + H2O [cytosol] -> ADP [cytosol] + L-alanyl-L-glutamate [cytosol] + H+ [cytosol] + phosphate [cytosol]. L-alanyl-L-glutamate transport via ABC system, periplasmatic, no gene assigned.
- L-alanylglycine [extracellular space] <-> L-alanylglycine [periplasm]. L-alanylglycine diffusion extracellular to periplasm, no gene assigned.
- L-alanylglycine [periplasm] + ATP [cytosol] + H2O [cytosol] -> ADP [cytosol] + L-alanylglycine [cytosol] + H+ [cytosol] + phosphate [cytosol]. L-alanylglycine transport via ABC system, periplasmatic, no gene assigned.
- L-alanyl-L-histidine [extracellular space] <-> L-alanyl-L-histidine [periplasm]. L-alanyl-L-histidine diffusion extracellular to periplasm, no gene assigned.
- L-alanyl-L-histidine [periplasm] + ATP [cytosol] + H2O [cytosol] -> ADP [cytosol] + L-alanyl-L-histidine [cytosol] + H+ [cytosol] + phosphate [cytosol]. L-alanyl-L-histidine transport via ABC system, periplasmatic, no gene assigned.
- L-alanyl-L-leucine [extracellular space] <-> L-alanyl-L-leucine [periplasm]. L-alanyl-L-leucine diffusion extracellular to periplasm, no gene assigned.
- L-alanyl-L-leucine [periplasm] + ATP [cytosol] + H2O [cytosol] -> ADP [cytosol] + L-alanyl-L-leucine [cytosol] + H+ [cytosol] + phosphate [cytosol]. L-alanyl-L-leucine transport via ABC system, periplasmatic, no gene assigned.
- L-alanyl-L-threonine [extracellular space] <-> L-alanyl-L-threonine [periplasm]. L-alanyl-L-threonine diffusion extracellular to periplasm, no gene assigned.
- L-alanyl-L-threonine [periplasm] + ATP [cytosol] + H2O [cytosol] -> ADP [cytosol] + L-alanyl-L-threonine [cytosol] + H+ [cytosol] + phosphate [cytosol]. L-alanyl-L-threonine transport via ABC system, periplasmatic, no gene assigned.
- D-alanine [extracellular space] <-> D-alanine [periplasm]. D-alanine diffusion extracellular to periplasm, no gene assigned.
- D-alanine [periplasm] + H+ [periplasm] <-> D-alanine [cytosol] + H+ [cytosol]. D-Alanine Transport via Proton Symport, periplasmatic, no gene assigned.
- L-alanine [extracellular space] <-> L-alanine [periplasm]. L-alanine diffusion extracellular to periplasm, no gene assigned.
- L-alanine [periplasm] + H+ [periplasm] <-> L-alanine [cytosol] + H+ [cytosol]. L-Alanine Reversible Transport via Proton Symport, periplasmatic, no gene assigned.
- 7-Amino Nitrozepam [extracellular space] <-> 7-Amino Nitrozepam [periplasm]. 7-Amino Nitrozepam diffusion extracellular to periplasm, no gene assigned.
- L-arabinose [extracellular space] <-> L-arabinose [periplasm]. L-arabinose diffusion extracellular to periplasm, no gene assigned.
- L-arabinose [periplasm] + ATP [cytosol] + H2O [cytosol] -> ADP [cytosol] + L-arabinose [cytosol] + H+ [cytosol] + phosphate [cytosol]. L-arabinose transport via ABC system, periplasmatic (EC 3.6.3.17), no gene assigned.
- Arbutin [extracellular space] <-> Arbutin [periplasm]. Arbutin diffusion extracellular to periplasm, no gene assigned.
- Arbutin [periplasm] + Phosphoenolpyruvate [cytosol] -> Arbutin 6-phosphate [cytosol] + Pyruvate [cytosol]. arbutin transport via PEP:Pyr PTS, periplasmatic, no gene assigned.
- L-arginine [extracellular space] <-> L-arginine [periplasm]. L-arginine diffusion extracellular to periplasm, no gene assigned.
- L-arginine [periplasm] + ATP [cytosol] + H2O [cytosol] -> ADP [cytosol] + L-arginine [cytosol] + H+ [cytosol] + phosphate [cytosol]. L-arginine transport via ABC system, periplasmatic (EC 3.6.3.21), no gene assigned.
- L-arginine [periplasm] + Ornithine [cytosol] <-> L-arginine [cytosol] + Ornithine [periplasm]. Y+Lat2 Utilized Transport, periplasmatic, no gene assigned.
- ATP [cytosol] + H2O [cytosol] + Ornithine [periplasm] -> ADP [cytosol] + H+ [cytosol] + Ornithine [cytosol] + phosphate [cytosol]. ornithine transport via ABC system, periplasmatic (EC 3.6.3.21), no gene assigned.
- Ornithine [extracellular space] <-> Ornithine [periplasm]. Ornithine diffusion extracellular to periplasm, no gene assigned.
- arsenite [extracellular space] <-> arsenite [periplasm]. arsenite diffusion extracellular to periplasm, no gene assigned.
- arsenite [periplasm] <-> arsenite [cytosol]. arsenite transport via diffusion, periplasmatic, no gene assigned.
- arsenate [extracellular space] <-> arsenate [periplasm]. arsenate diffusion extracellular to periplasm, no gene assigned.
- arsenate [periplasm] <-> arsenate [cytosol]. Arsenate transport via permease, periplasmatic, no gene assigned.
- L-aspartate [extracellular space] <-> L-aspartate [periplasm]. L-aspartate diffusion extracellular to periplasm, no gene assigned.
- L-aspartate [periplasm] + ATP [cytosol] + H2O [cytosol] -> ADP [cytosol] + L-aspartate [cytosol] + H+ [cytosol] + phosphate [cytosol]. L-aspartate transport via ABC system, periplasmatic (EC 3.6.3.21), no gene assigned.
- L-aspartate [periplasm] + 2 H+ [periplasm] -> L-aspartate [cytosol] + 2 H+ [cytosol]. Aspartate transport via proton symport (2 H) irreversible, periplasmatic, no gene assigned.
- L-aspartate [periplasm] + 3 H+ [periplasm] -> L-aspartate [cytosol] + 3 H+ [cytosol]. L-asparate transport via proton symport (3 H), periplasmatic, no gene assigned.
- L-aspartate [periplasm] + H+ [periplasm] -> L-aspartate [cytosol] + H+ [cytosol]. L-aspartate transport in via proton symport, periplasmatic, no gene assigned.
- (R)-3-hydroxybutyrate [extracellular space] <-> (R)-3-hydroxybutyrate [periplasm]. (R)-3-hydroxybutyrate diffusion extracellular to periplasm, no gene assigned.
- (R)-3-hydroxybutyrate [periplasm] <-> (R)-3-hydroxybutyrate [cytosol]. Transport of (R)-3-hydroxybutanoate [extraorganism-cytosol](passive), periplasmatic, no gene assigned.
- butanesulfonate [extracellular space] <-> butanesulfonate [periplasm]. butanesulfonate diffusion extracellular to periplasm, no gene assigned.
- ATP [cytosol] + butanesulfonate [periplasm] + H2O [cytosol] -> ADP [cytosol] + butanesulfonate [cytosol] + H+ [cytosol] + phosphate [cytosol]. butanesulfonate transport via ABC system, periplasmatic, no gene assigned.
- Benzamide [periplasm] + H+ [periplasm] <-> Benzamide [cytosol] + H+ [cytosol]. Benzamide transport via proton symport, periplasm, no gene assigned.
- benzoate [cytosol] -> benzoate [periplasm]. beta-glucuronidase reaction product export Benzoate, periplasmatic, no gene assigned.
- benzoate [extracellular space] <-> benzoate [periplasm]. benzoate diffusion extracellular to periplasm, no gene assigned.
- calcium(2+) [extracellular space] <-> calcium(2+) [periplasm]. calcium(2+) diffusion extracellular to periplasm (EC 3.6.3.8), no gene assigned.
- calcium(2+) [periplasm] + H+ [cytosol] -> calcium(2+) [cytosol] + H+ [periplasm]. Calcium transport via proton antiport, irreversible, periplasmatic, no gene assigned.
- Cob(I)alamin [extracellular space] <-> Cob(I)alamin [periplasm]. Cob(I)alamin diffusion extracellular to periplasm, no gene assigned.
- ATP [cytosol] + Cob(I)alamin [periplasm] + H2O [cytosol] -> ADP [cytosol] + Cob(I)alamin [cytosol] + H+ [cytosol] + phosphate [cytosol]. Cob(1)alamin transport via ABC system, periplasmatic (EC 3.6.3.33), no gene assigned.
- Cob(II)alamin [extracellular space] <-> Cob(II)alamin [periplasm]. Cob(II)alamin diffusion extracellular to periplasm, no gene assigned.
- ATP [cytosol] + Cob(II)alamin [periplasm] + H2O [cytosol] -> ADP [cytosol] + Cob(II)alamin [cytosol] + H+ [cytosol] + phosphate [cytosol]. Cob(II)alamin transport via ABC system, periplasmatic, no gene assigned.
- ATP [cytosol] + Cadmium [cytosol] + H2O [cytosol] -> ADP [cytosol] + Cadmium [periplasm] + H+ [cytosol] + phosphate [cytosol]. cadmium transport out via ABC system, periplasmatic, no gene assigned.
- Cadmium [extracellular space] <-> Cadmium [periplasm]. Cadmium diffusion extracellular to periplasm, no gene assigned.
- cellobiose [extracellular space] <-> cellobiose [periplasm]. cellobiose diffusion extracellular to periplasm, no gene assigned.
- cellobiose [periplasm] + Phosphoenolpyruvate [cytosol] -> 6-Phospho-beta-D-glucosyl-(1,4)-D-glucose [cytosol] + Pyruvate [cytosol]. cellobiose transport via PEPPyr PTS, periplasmatic, no gene assigned.
- L-cysteinylglycine [extracellular space] <-> L-cysteinylglycine [periplasm]. L-cysteinylglycine diffusion extracellular to periplasm, no gene assigned.
- ATP [cytosol] + L-cysteinylglycine [periplasm] + H2O [cytosol] -> ADP [cytosol] + L-cysteinylglycine [cytosol] + H+ [cytosol] + phosphate [cytosol]. L-cysteinylglycine transport via ABC system, periplasmatic, no gene assigned.
- Chloramphenicol [extracellular space] <-> Chloramphenicol [periplasm]. Chloramphenicol diffusion extracellular to periplasm, no gene assigned.
- Choline [extracellular space] <-> Choline [periplasm]. Choline diffusion extracellular to periplasm, no gene assigned.
- Choline [periplasm] + H+ [periplasm] <-> Choline [cytosol] + H+ [cytosol]. choline transport via proton symport, reversible, periplasmatic, no gene assigned.
- Citrate [extracellular space] <-> Citrate [periplasm]. Citrate diffusion extracellular to periplasm, no gene assigned.
- Citrate [periplasm] + H+ [periplasm] -> Citrate [cytosol] + H+ [cytosol]. citrate transport in via proton symport, periplasmatic, no gene assigned.
- Citrate [periplasm] + Succinate [cytosol] <-> Citrate [cytosol] + Succinate [periplasm]. Citrate transport via succinate antiport, periplasmatic, no gene assigned.
- 2 H+ [periplasm] + Succinate [periplasm] -> 2 H+ [cytosol] + Succinate [cytosol]. succinate transport via proton symport (2 H), periplasmatic, no gene assigned.
- Succinate [cytosol] <-> Succinate [periplasm]. Succinate transport via diffusion, periplasmatic, no gene assigned.
- 3 H+ [periplasm] + Succinate [periplasm] -> 3 H+ [cytosol] + Succinate [cytosol]. Succintate transport via proton symport (3 H), periplasmatic, no gene assigned.
- Succinate [extracellular space] <-> Succinate [periplasm]. Succinate diffusion extracellular to periplasm, no gene assigned.
- ATP [cytosol] + 2 Citrate [periplasm] + Fe3+ [periplasm] + H2O [cytosol] -> ADP [cytosol] + 2 Citrate [cytosol] + Fe3+ [cytosol] + H+ [cytosol] + phosphate [cytosol]. iron (III) dicitrate transport via ABC system, periplasmatic, no gene assigned.
- Chloride [extracellular space] <-> Chloride [periplasm]. Chloride diffusion extracellular to periplasm, no gene assigned.
- Chloride [periplasm] <-> Chloride [cytosol]. Major Facilitator(MFS) TCDB:2.A.1.14.6, periplasmatic, no gene assigned.
- CO2 [extracellular space] <-> CO2 [periplasm]. carbon dioxide diffusion extracellular to periplasm, no gene assigned.
- CO2 [periplasm] <-> CO2 [cytosol]. CO2 Transporter via Diffusion, periplasmatic, no gene assigned.
- Co2+ [extracellular space] <-> Co2+ [periplasm]. Co2+ diffusion extracellular to periplasm, no gene assigned.
- Co2+ [cytosol] <-> Co2+ [periplasm]. cobalt transport in/out via permease (no H+), periplasmatic, no gene assigned.
- L-Carnitine [extracellular space] <-> L-Carnitine [periplasm]. L-Carnitine diffusion extracellular to periplasm, no gene assigned.
- L-Carnitine [periplasm] + gamma-butyrobetaine [cytosol] <-> L-Carnitine [cytosol] + gamma-butyrobetaine [periplasm]. Carnitine/butyrobetaine antiporter, periplasmatic, no gene assigned.
- gamma-butyrobetaine [extracellular space] <-> gamma-butyrobetaine [periplasm]. gamma-butyrobetaine diffusion extracellular to periplasm, no gene assigned.
- cytosine [extracellular space] <-> cytosine [periplasm]. cytosine diffusion extracellular to periplasm, no gene assigned.
- cytosine [periplasm] + H+ [periplasm] -> cytosine [cytosol] + H+ [cytosol]. cytosine transport in via proton symport, periplasmatic, no gene assigned.
- crotonobetaine [extracellular space] <-> crotonobetaine [periplasm]. crotonobetaine diffusion extracellular to periplasm, no gene assigned.
- crotonobetaine [cytosol] -> crotonobetaine [periplasm]. Crotonobetaine transport, periplasmatic, no gene assigned.
- Cu2+ [extracellular space] <-> Cu2+ [periplasm]. Cu2+ diffusion extracellular to periplasm, no gene assigned.
- ATP [cytosol] + Cu2+ [periplasm] + H2O [cytosol] -> ADP [cytosol] + Cu2+ [cytosol] + H+ [cytosol] + phosphate [cytosol]. Copper transport via ABC system, periplasmatic, no gene assigned.
- ATP [cytosol] + Cu2+ [cytosol] + H2O [cytosol] -> ADP [cytosol] + Cu2+ [periplasm] + H+ [cytosol] + phosphate [cytosol]. Copper export via ATPase, periplasmatic, no gene assigned.
- Cytidine [extracellular space] <-> Cytidine [periplasm]. Cytidine diffusion extracellular to periplasm, no gene assigned.
- Cytidine [periplasm] + H+ [periplasm] <-> Cytidine [cytosol] + H+ [cytosol]. Cytidine Transport in via Proton Symport, Reversible, periplasmatic, no gene assigned.
- Clonazepam [extracellular space] <-> Clonazepam [periplasm]. Clonazepam diffusion extracellular to periplasm, no gene assigned.
- 2-deoxyadenosine [extracellular space] <-> 2-deoxyadenosine [periplasm]. 2-deoxyadenosine diffusion extracellular to periplasm, no gene assigned.
- 2-deoxyadenosine [periplasm] + H+ [periplasm] <-> 2-deoxyadenosine [cytosol] + H+ [cytosol]. deoxyadenosine transport in via proton symport reversible, periplasmatic, no gene assigned.
- Deoxycytidine [extracellular space] <-> Deoxycytidine [periplasm]. Deoxycytidine diffusion extracellular to periplasm, no gene assigned.
- Deoxycytidine [periplasm] + H+ [periplasm] <-> Deoxycytidine [cytosol] + H+ [cytosol]. deoxycytidine transport in via proton symport reversible, periplasmatic, no gene assigned.
- Gemcitabine [extracellular space] <-> Gemcitabine [periplasm]. Gemcitabine diffusion extracellular to periplasm, no gene assigned.
- Gemcitabine + H2O + H+ -> 2,2-Difluorodeoxyuridine + Ammonium in the periplasm. Cytidine Deaminase (Gemcitabine), periplasmatic, no gene assigned.
- 2,2-Difluorodeoxyuridine [extracellular space] <-> 2,2-Difluorodeoxyuridine [periplasm]. 2,2-Difluorodeoxyuridine diffusion extracellular to periplasm, no gene assigned.
- Deoxyguanosine [extracellular space] <-> Deoxyguanosine [periplasm]. Deoxyguanosine diffusion extracellular to periplasm, no gene assigned.
- Deoxyguanosine [periplasm] + H+ [periplasm] -> Deoxyguanosine [cytosol] + H+ [cytosol]. deoxyguanosine transport in via proton symport, periplasmatic, no gene assigned.
- 5,6-Dihydro-5-fluorouracil [extracellular space] <-> 5,6-Dihydro-5-fluorouracil [periplasm]. 5,6-Dihydro-5-fluorouracil diffusion extracellular to periplasm, no gene assigned.
- 5,6-Dihydro-5-fluorouracil [periplasm] <-> 5,6-Dihydro-5-fluorouracil [cytosol]. 5,6-Dihydro 5-Fluoro Uracil Transport via Faciliated Diffusion, periplasmatic, no gene assigned.
- 2,3-dihydroxicinnamic acid [extracellular space] <-> 2,3-dihydroxicinnamic acid [periplasm]. 2,3-dihydroxicinnamic acid diffusion extracellular to periplasm, no gene assigned.
- 2,3-dihydroxicinnamic acid [periplasm] + H+ [periplasm] <-> 2,3-dihydroxicinnamic acid [cytosol] + H+ [cytosol]. 2,3-dihydroxicinnamic acid transport in via proton symport reversible, periplasmatic, no gene assigned.
- 3-(2,3-Dihydroxyphenyl)propanoate [extracellular space] <-> 3-(2,3-Dihydroxyphenyl)propanoate [periplasm]. 3-(2,3-Dihydroxyphenyl)propanoate diffusion extracellular to periplasm, no gene assigned.
- 3-(2,3-Dihydroxyphenyl)propanoate [periplasm] + H+ [periplasm] <-> 3-(2,3-Dihydroxyphenyl)propanoate [cytosol] + H+ [cytosol]. 3-(2,3-Dihydroxyphenyl)propanoate transport in via proton symport reversible, periplasmatic, no gene assigned.
- Deoxyinosine [extracellular space] <-> Deoxyinosine [periplasm]. Deoxyinosine diffusion extracellular to periplasm, no gene assigned.
- Deoxyinosine [periplasm] + H+ [periplasm] -> Deoxyinosine [cytosol] + H+ [cytosol]. deoxyinosine transport in via proton symport, periplasmatic, no gene assigned.
- 2-deoxy-D-ribose [extracellular space] <-> 2-deoxy-D-ribose [periplasm]. 2-deoxy-D-ribose diffusion extracellular to periplasm, no gene assigned.
- ATP [cytosol] + 2-deoxy-D-ribose [periplasm] + H2O [cytosol] -> ADP [cytosol] + 2-deoxy-D-ribose [cytosol] + H+ [cytosol] + phosphate [cytosol]. Deoxyribose transport via ABC system, periplasmatic, no gene assigned.
- Deoxyuridine [extracellular space] <-> Deoxyuridine [periplasm]. Deoxyuridine diffusion extracellular to periplasm, no gene assigned.
- Deoxyuridine [periplasm] + H+ [periplasm] -> Deoxyuridine [cytosol] + H+ [cytosol]. deoxyuridine transport in via proton symport, periplasmatic, no gene assigned.
- Ethanolamine [extracellular space] <-> Ethanolamine [periplasm]. etha[c] diffusion extracellular to periplasm, no gene assigned.
- Ethanolamine [periplasm] + H+ [periplasm] -> Ethanolamine [cytosol] + H+ [cytosol]. Ethanolamine transport in via proton symport, periplasmatic, no gene assigned.
- ethanesulfonate [extracellular space] <-> ethanesulfonate [periplasm]. ethanesulfonate diffusion extracellular to periplasm, no gene assigned.
- ATP [cytosol] + ethanesulfonate [periplasm] + H2O [cytosol] -> ADP [cytosol] + ethanesulfonate [cytosol] + H+ [cytosol] + phosphate [cytosol]. ethanesulfonate transport via ABC system, periplasmatic, no gene assigned.
- Ethanol [extracellular space] <-> Ethanol [periplasm]. ethanol diffusion extracellular to periplasm, no gene assigned.
- Ethanol [periplasm] + H+ [periplasm] <-> Ethanol [cytosol] + H+ [cytosol]. ethanol reversible transport via proton symport, periplasmatic, no gene assigned.
- 5-Fluorocytosine [extracellular space] <-> 5-Fluorocytosine [periplasm]. 5-Fluorocytosine diffusion extracellular to periplasm, no gene assigned.
- 5-Fluorocytosine [periplasm] <-> 5-Fluorocytosine [cytosol]. 5-fluorocytosine transport via Faciliated Diffusion, periplasmatic, no gene assigned.
- Fe2+ [extracellular space] <-> Fe2+ [periplasm]. Fe2+ diffusion extracellular to periplasm, no gene assigned.
- ATP [cytosol] + Fe2+ [periplasm] + H2O [cytosol] -> ADP [cytosol] + Fe2+ [cytosol] + H+ [cytosol] + phosphate [cytosol]. iron (II) transport via ABC system, periplasmatic, no gene assigned.
- Fe3+ [extracellular space] <-> Fe3+ [periplasm]. Fe3+ diffusion extracellular to periplasm, no gene assigned.
- ATP [cytosol] + Fe3+ [periplasm] + H2O [cytosol] -> ADP [cytosol] + Fe3+ [cytosol] + H+ [cytosol] + phosphate [cytosol]. iron (III) transport via ABC system, periplasmatic (EC 3.6.3.30), no gene assigned.
- Fe3+ [periplasm] -> Fe3+ [cytosol]. iron III transport, periplasmatic, no gene assigned.
- Ferrichrome [extracellular space] <-> Ferrichrome [periplasm]. Ferrichrome diffusion extracellular to periplasm, no gene assigned.
- ATP [cytosol] + Ferrichrome [periplasm] + H2O [cytosol] -> ADP [cytosol] + Ferrichrome [cytosol] + H+ [cytosol] + phosphate [cytosol]. Ferrichrome transport via ABC module, periplasmatic (EC 3.6.3.34), no gene assigned.
- Formate [extracellular space] <-> Formate [periplasm]. Formate diffusion extracellular to periplasm, no gene assigned.
- Formate [periplasm] + H+ [periplasm] <-> Formate [cytosol] + H+ [cytosol]. formate transport in via proton symport, periplasmatic, no gene assigned.
- D-Fructose [extracellular space] <-> D-Fructose [periplasm]. D-Fructose diffusion extracellular to periplasm, no gene assigned.
- D-Fructose [periplasm] + Phosphoenolpyruvate [cytosol] -> D-Fructose 1-phosphate [cytosol] + Pyruvate [cytosol]. D-fructose transport via PEP:Pyr PTS, periplasmatic, no gene assigned.
- L-Fucose 1-phosphate [extracellular space] <-> L-Fucose 1-phosphate [periplasm]. L-Fucose 1-phosphate diffusion extracellular to periplasm, no gene assigned.
- L-Fucose 1-phosphate [periplasm] + 2 phosphate [cytosol] <-> L-Fucose 1-phosphate [cytosol] + 2 phosphate [periplasm]. Fucose 1-phosphate transport via phosphate antiport, periplasmatic, no gene assigned.
- Fumarate [extracellular space] <-> Fumarate [periplasm]. Fumarate diffusion extracellular to periplasm, no gene assigned.
- Fumarate [periplasm] + 2 H+ [periplasm] -> Fumarate [cytosol] + 2 H+ [cytosol]. Fumarate transport via proton symport (2 H), periplasmatic, no gene assigned.
- Fumarate [periplasm] + H+ [periplasm] <-> Fumarate [cytosol] + H+ [cytosol]. fumarate reversible transport via symport, periplasmatic, no gene assigned.
- D-Glucose 6-phosphate [extracellular space] <-> D-Glucose 6-phosphate [periplasm]. D-Glucose 6-phosphate diffusion extracellular to periplasm, no gene assigned.
- D-Glucose 6-phosphate [periplasm] + 2 phosphate [cytosol] -> D-Glucose 6-phosphate [cytosol] + 2 phosphate [periplasm]. Glucose-6-phosphate transport via phosphate antiport, periplasmatic, no gene assigned.
- D-Galactonate [extracellular space] <-> D-Galactonate [periplasm]. D-Galactonate diffusion extracellular to periplasm, no gene assigned.
- D-Galactonate [periplasm] + H+ [periplasm] <-> D-Galactonate [cytosol] + H+ [cytosol]. D-galactonate transport via proton symport, reversible, periplasmatic, no gene assigned.
- D-Galactarate [extracellular space] <-> D-Galactarate [periplasm]. D-Galactarate diffusion extracellular to periplasm, no gene assigned.
- D-Galactarate [periplasm] + H+ [periplasm] <-> D-Galactarate [cytosol] + H+ [cytosol]. galactarate transport in via proton symport, periplasmatic, no gene assigned.
- galactitol [extracellular space] <-> galactitol [periplasm]. galactitol diffusion extracellular to periplasm, no gene assigned.
- galactitol [periplasm] + Phosphoenolpyruvate [cytosol] -> Galactitol 1-phosphate [cytosol] + Pyruvate [cytosol]. Galactitol transport via PEP:Pyr PTS, periplasmatic, no gene assigned.
- D-Galacturonate [cytosol] + H+ [cytosol] <-> D-Galacturonate [periplasm] + H+ [periplasm]. galacturonate transport in via proton symport, periplasmatic, no gene assigned.
- D-Galacturonate [extracellular space] <-> D-Galacturonate [periplasm]. D-Galacturonate diffusion extracellular to periplasm, no gene assigned.
- D-Galactose [extracellular space] <-> D-Galactose [periplasm]. D-Galactose diffusion extracellular to periplasm, no gene assigned.
- ATP [cytosol] + D-Galactose [periplasm] + H2O [cytosol] -> ADP [cytosol] + D-Galactose [cytosol] + H+ [cytosol] + phosphate [cytosol]. D-galactose transport via ABC system, periplasmatic (EC 3.6.3.17), no gene assigned.
- D-Galactose [periplasm] <-> D-Galactose [cytosol]. Galactose Transport (Uniport), periplasmatic, no gene assigned.
- D-Galactose [periplasm] + 2 H+ [periplasm] -> D-Galactose [cytosol] + 2 H+ [cytosol]. D-Galactose Transport via Proton Symport, periplasmatic, no gene assigned.
- D-Glucosamine [extracellular space] <-> D-Glucosamine [periplasm]. D-Glucosamine diffusion extracellular to periplasm, no gene assigned.
- D-Glucosamine [periplasm] + Phosphoenolpyruvate [cytosol] -> D-Glucosamine 6-phosphate [cytosol] + Pyruvate [cytosol]. D-glucosamine transport via PEP:Pyr PTS, periplasmatic, no gene assigned.
- D-Glucosamine [periplasm] + H+ [periplasm] <-> D-Glucosamine [cytosol] + H+ [cytosol]. glucosamine transport (proton symport), periplasmatic, no gene assigned.
- gamma-butyrobetaine [cytosol] -> gamma-butyrobetaine [periplasm]. gamma-butyrobetaine transport, periplasmatic, no gene assigned.
- glycolaldehyde [extracellular space] <-> glycolaldehyde [periplasm]. glycolaldehyde diffusion extracellular to periplasm, no gene assigned.
- glycolaldehyde [periplasm] <-> glycolaldehyde [cytosol]. Glycoaldehydye reversible transport, periplasmatic, no gene assigned.
- D-gluconate [extracellular space] <-> D-gluconate [periplasm]. D-gluconate diffusion extracellular to periplasm, no gene assigned.
- D-gluconate [periplasm] + H+ [periplasm] <-> D-gluconate [cytosol] + H+ [cytosol]. D-gluconate transport via proton symport, reversible, periplasmatic, no gene assigned.
- D-glucarate(2-) [extracellular space] <-> D-glucarate(2-) [periplasm]. D-glucarate(2-) diffusion extracellular to periplasm, no gene assigned.
- D-glucarate(2-) [periplasm] + H+ [periplasm] <-> D-glucarate(2-) [cytosol] + H+ [cytosol]. glucarate transport in via proton symport, periplasmatic, no gene assigned.
- D-glucuronate [extracellular space] <-> D-glucuronate [periplasm]. D-glucuronate diffusion extracellular to periplasm, no gene assigned.
- D-glucuronate [periplasm] + H+ [periplasm] <-> D-glucuronate [cytosol] + H+ [cytosol]. glucuronate transport in via proton symport, periplasmatic, no gene assigned.
- D-glucose [extracellular space] <-> D-glucose [periplasm]. D-glucose diffusion extracellular to periplasm, no gene assigned.
- ATP [cytosol] + D-glucose [periplasm] + H2O [cytosol] -> ADP [cytosol] + D-glucose [cytosol] + H+ [cytosol] + phosphate [cytosol]. D-glucose transport via ABC system, periplasmatic (EC 3.6.3.17), no gene assigned.
- D-glucose [periplasm] + Phosphoenolpyruvate [cytosol] -> D-Glucose 6-phosphate [cytosol] + Pyruvate [cytosol]. D-glucose transport via PEP:Pyr PTS, periplasmatic, no gene assigned.
- D-glucose [periplasm] + H+ [periplasm] -> D-glucose [cytosol] + H+ [cytosol]. D-glucose transport in via proton symport, periplasmatic, no gene assigned.
- L-glutamine [extracellular space] <-> L-glutamine [periplasm]. L-glutamine diffusion extracellular to periplasm, no gene assigned.
- ATP [cytosol] + L-glutamine [periplasm] + H2O [cytosol] -> ADP [cytosol] + L-glutamine [cytosol] + H+ [cytosol] + phosphate [cytosol]. L-glutamine transport via ABC system, periplasmatic (EC 3.6.3.21), no gene assigned.
- L-glutamate [extracellular space] <-> L-glutamate [periplasm]. L-glutamate diffusion extracellular to periplasm, no gene assigned.
- ATP [cytosol] + L-glutamate [periplasm] + H2O [cytosol] -> ADP [cytosol] + L-glutamate [cytosol] + H+ [cytosol] + phosphate [cytosol]. L-glutamate transport via ABC system, periplasmatic (EC 3.6.3.21), no gene assigned.
- L-glutamate [periplasm] + H+ [periplasm] <-> L-glutamate [cytosol] + H+ [cytosol]. L-glutamate transport via proton symport, reversible, periplasmatic, no gene assigned.
- L-glutamate [periplasm] + Sodium [periplasm] -> L-glutamate [cytosol] + Sodium [cytosol]. Major Facilitator (Mfs) Tcdb:2.A.18.6.3, periplasmatic, no gene assigned.
- Glycyl-L-asparagine [extracellular space] <-> Glycyl-L-asparagine [periplasm]. Glycyl-L-asparagine diffusion extracellular to periplasm, no gene assigned.
- ATP [cytosol] + Glycyl-L-asparagine [periplasm] + H2O [cytosol] -> ADP [cytosol] + Glycyl-L-asparagine [cytosol] + H+ [cytosol] + phosphate [cytosol]. Glycyl-L-asparagine transport via ABC system, periplasmatic, no gene assigned.
- Glycyl-L-aspartate [extracellular space] <-> Glycyl-L-aspartate [periplasm]. Glycyl-L-aspartate diffusion extracellular to periplasm, no gene assigned.
- ATP [cytosol] + Glycyl-L-aspartate [periplasm] + H2O [cytosol] -> ADP [cytosol] + Glycyl-L-aspartate [cytosol] + H+ [cytosol] + phosphate [cytosol]. Glycyl-L-aspartate transport via ABC system, periplasmatic, no gene assigned.
- glycine betaine [extracellular space] <-> glycine betaine [periplasm]. glycine betaine diffusion extracellular to periplasm, no gene assigned.
- ATP [cytosol] + glycine betaine [periplasm] + H2O [cytosol] -> ADP [cytosol] + glycine betaine [cytosol] + H+ [cytosol] + phosphate [cytosol]. Glycine betaine transport via ABC system, periplasmatic, no gene assigned.
- Glycerol 3-phosphate [extracellular space] <-> Glycerol 3-phosphate [periplasm]. Glycerol 3-phosphate diffusion extracellular to periplasm, no gene assigned.
- ATP [cytosol] + Glycerol 3-phosphate [periplasm] + H2O [cytosol] -> ADP [cytosol] + Glycerol 3-phosphate [cytosol] + H+ [cytosol] + phosphate [cytosol]. sn-Glycerol 3-phosphate transport via ABC system, periplasmatic (EC 3.6.3.20), no gene assigned.
- Glycerol 3-phosphate [periplasm] + H+ [periplasm] -> Glycerol 3-phosphate [cytosol] + H+ [cytosol]. glycerol-3-phosphate transport in via proton symport irreversible, periplasmatic, no gene assigned.